Cardiolipin Biosynthesis CL(i-12:0/i-16:0/i-15:0/i-21:0) (SMP0052531, PW053439)

Organism: Homo sapiens
Category: Disease

Summary
Cardiolipin (CL) is an important component of the inner mitochondrial membrane where it constitutes about 20% of the total lipid composition. It is essential for the optimal function of numerous enzymes that are involved in mitochondrial energy metabolism. (Wikipedia) Cardiolipin biosynthesis occurs mainly in the mitochondria, but there also exists an alternative synthesis route for CDP-diacylglycerol that takes place in the endoplasmic reticulum. This second route may supplement this pathway. All membrane-localized enzymes are coloured dark green in the image. First, dihydroxyacetone phosphate (or glycerone phosphate) from glycolysis is used by the cytosolic enzyme glycerol-3-phosphate dehydrogenase [NAD(+)] to synthesize sn-glycerol 3-phosphate. Second, the mitochondrial outer membrane enzyme glycerol-3-phosphate acyltransferase esterifies an acyl-group to the sn-1 position of sn-glycerol 3-phosphate to form 1-acyl-sn-glycerol 3-phosphate (lysophosphatidic acid or LPA). Third, the enzyme 1-acyl-sn-glycerol-3-phosphate acyltransferase converts LPA into phosphatidic acid (PA or 1,2-diacyl-sn-glycerol 3-phosphate) by esterifying an acyl-group to the sn-2 position of the glycerol backbone. PA is then transferred to the inner mitochondrial membrane to continue cardiolipin synthesis. Fourth, magnesium-dependent phosphatidate cytidylyltransferase catalyzes the conversion of PA into CDP-diacylglycerol. Fifth, CDP-diacylglycerol--glycerol-3-phosphate 3-phosphatidyltransferase synthesizes phosphatidylglycerophosphate (PGP). Sixth, phosphatidylglycerophosphatase and protein-tyrosine phosphatase dephosphorylates PGP to form phosphatidylglycerol (PG). Last, cardiolipin synthase catalyzes the synthesis of cardiolipin by transferring a phosphatidyl group from a second CDP-diacylglycerol to PG. It requires a divalent metal cation cofactor. Newly synthesized cardiolipins undergo remodeling, a process carried out by the enzyme tafazzin. A mutated tafazzin gene disrupts this post-synthetic remodeling and causes Barth syndrome (BTHS), an X-linked human disease (PMID: 16973164). BTHS patients seem to lack acyl specificity and consequently, many potential cardiolipin species can exist (PMID: 16226238).

Proteins
Phosphatidate cytidylyltransferase 2 (CDS2, O95674); Cardiolipin synthase (CRLS1, Q9UJA2); CDP-diacylglycerol--glycerol-3-phosphate 3-phosphatidyltransferase, mitochondrial (PGS1, Q32NB8); Glycerol-3-phosphate acyltransferase 1, mitochondrial (GPAM, Q9HCL2); Glycerol-3-phosphate dehydrogenase [NAD(+)], cytoplasmic (GPD1, P21695); Phosphatidylglycerophosphatase and protein-tyrosine phosphatase 1 (PTPMT1, Q8WUK0); 1-acyl-sn-glycerol-3-phosphate acyltransferase epsilon (AGPAT5, Q9NUQ2)

Metabolites
CDP-DG(i-12:0/i-16:0); CDP-DG(i-15:0/i-21:0); CL(i-12:0/i-16:0/i-15:0/i-21:0); Coenzyme A; Cytidine monophosphate; Cytidine triphosphate; Dihydroxyacetone phosphate; Glycerol 3-phosphate; Hydrogen Ion; Isododecanoyl-CoA; Isohexadecanoyl-CoA; LPA(i-12:0/0:0); NAD; NADH; PA(i-12:0/i-16:0); PG(i-12:0/i-16:0); PGP(i-12:0/i-16:0); Phosphate; Pyrophosphate; Water

Reactions and transport
1. NADH + Dihydroxyacetone phosphate + Hydrogen Ion => NAD + Glycerol 3-phosphate; catalyst: Glycerol-3-phosphate dehydrogenase [NAD(+)], cytoplasmic (GPD1)
2. Isododecanoyl-CoA + Glycerol 3-phosphate => Coenzyme A + LPA(i-12:0/0:0); catalyst: Glycerol-3-phosphate acyltransferase 1, mitochondrial (GPAM)
3. LPA(i-12:0/0:0) + Isohexadecanoyl-CoA => Coenzyme A + PA(i-12:0/i-16:0); catalyst: 1-acyl-sn-glycerol-3-phosphate acyltransferase epsilon (AGPAT5)
4. Cytidine triphosphate + PA(i-12:0/i-16:0) => CDP-DG(i-12:0/i-16:0) + Pyrophosphate; catalyst: Phosphatidate cytidylyltransferase 2 (CDS2); EC 2.7.7.41
5. CDP-DG(i-12:0/i-16:0) + Glycerol 3-phosphate => Cytidine monophosphate + PGP(i-12:0/i-16:0); catalyst: CDP-diacylglycerol--glycerol-3-phosphate 3-phosphatidyltransferase, mitochondrial (PGS1); EC 2.7.8.5
6. Water + PGP(i-12:0/i-16:0) => PG(i-12:0/i-16:0) + Phosphate; catalyst: Phosphatidylglycerophosphatase and protein-tyrosine phosphatase 1 (PTPMT1)
7. CDP-DG(i-15:0/i-21:0) + PG(i-12:0/i-16:0) => Cytidine monophosphate + CL(i-12:0/i-16:0/i-15:0/i-21:0); catalyst: Cardiolipin synthase (CRLS1)

Linked pathways
Glycolysis via Dihydroxyacetone phosphate

References
PMID 16678169, PMID 21173190, PMID 22409430, PMID 18238778, PMID 16460752, PMID 24549054, PMID 7772607, PMID 14702039, PMID 17974005